AGORA2 Salmonella enterica subsp enterica serovar Typhi str E98 3139: Sulfur metabolism
Organism: Salmonella enterica subsp enterica serovar Typhi str E98 3139
6 reactions and 9 genes.

1. Adenosine phosphosulfate reductase (Menaquinol), EC 1.8.4.8
   Menaquinol 8 + Phosphoadenosine phosphosulfate => 2 H+ + Menaquinone 8 + adenosine 3,5-bismonophosphate(4-) + Sulfite  (cytosol)
   Genes: 496064.4.4982_12.peg

2. sulfite reductase (NADPH2), EC 1.8.1.2
   5 H+ + 3 NADPH + Sulfite => 3 H2O + Hydrogen sulfide + 3 NADP+  (cytosol)
   Genes: 496064.4.4983_14.peg or 496064.4.4984_15.peg or 496064.4.4985_15.peg

3. Thiosulfate Sulfurtransferase, EC 2.8.1.1
   hydrogen cyanide + thiosulfate(2-) <=> H+ + Sulfite + thiocyanate  (cytosol)
   Genes: Salmonellentericaenterica_010200022214

4. Sulfate adenyltransferase, EC 2.7.7.4
   ATP + GTP + H2O + sulfate => 5-adenylyl sulfate(2-) + GDP + phosphate + Diphosphate  (cytosol)
   Genes: Salmonellentericaenterica_010200024414 and unknown gene

5. AMP,sulfite:thioredoxin-disulfide oxidoreductase(adenosine-5-phosphosulfate-forming), EC 1.8.4.10
   H2O + Phosphoadenosine phosphosulfate + Reduced thioredoxin => AMP + 2 H+ + phosphate + Sulfite + Oxidized thioredoxin  (cytosol)
   Genes: Salmonellentericaenterica_010200024509 and unknown gene

6. Thioredoxin reductase (EC 1.8.1.9)
   H+ + NADPH + Oxidized thioredoxin <=> NADP+ + Reduced thioredoxin  (cytosol)
   Genes: Salmonellentericaenterica_010200011820 or Salmonellentericaenterica_010200025820